480.217 (emmamglass/ProbioticsAndWomensHealth): Propanoate metabolism
Organism: Moraxella catarrhalis
6 reactions and 6 genes.
The model file names no subsystems; reactions are grouped by the subsystem or pathway that their identifiers have in BiGG, VMH, KEGG or MetaCyc, so a group may be only a fragment of its pathway.
Gene identifiers with a prefix, such as psyy:DLE54_05455, appear to be sequence matches in KEGG and can belong to other species.

1. R02528 (rxn26078_c), EC 1.1.1.-
   NADPH + H+ + 2-Oxopropanal <-> Acetol + NADP  (cytosol)
   Genes: psyy:DLE54_05455

2. Propanoyl-Coa:Oxaloacetate C-Propanoyltransferase (rxn32739_c), EC 2.3.3.5, 4.1.3.31
   Propionyl-CoA + H2O + Oxaloacetate -> 2-Methylcitrate + CoA + H+  (cytosol)
   Genes: moi:MOVS_02530

3. 2-Methylisocitrate Dehydratase (rxn33789_c), EC 4.2.1.99
   cis-2-Methylaconitate + H2O <-> Methylisocitrate  (cytosol)
   Genes: mcun:NCTC10297_00035

4. (2S,3R)-3-Hydroxybutane-1,2,3-tricarboxylate pyruvate-lyase (rxn31866_c), EC 4.1.3.30
   Methylisocitrate <-> Pyruvate + Succinate  (cytosol)
   Genes: mbl:AAX09_07180

5. ATP:propanoate phosphotransferase (rxn28091_c), EC 2.7.2.1, 2.7.2.15
   Propionate + ATP <-> Propionyl phosphate + ADP  (cytosol)
   Genes: mcs:DR90_449

6. PTAALT-RXN (rxn28107_c), EC 2.3.1.-, 2.3.1.222, 2.3.1.8
   Phosphate + Propionyl-CoA <-> CoA + Propionyl phosphate  (cytosol)
   Genes: mcs:DR90_450

Genes: psyy:DLE54_05455, mbl:AAX09_07180, moi:MOVS_02530, mcun:NCTC10297_00035, mcs:DR90_449, mcs:DR90_450